# Mycolic acid biosynthesis - Massilia sp. YMA4
KEGG pathway masy00074
Organism: Massilia sp. YMA4 (Prokaryotes > Bacteria > Betaproteobacteria > Massilia)
Genes are placed on KEGG's reference pathway by orthology. The organism may not use every step.
Class: Metabolism > Lipid metabolism

## Reactions
  Malonyl-CoA + Acyl-carrier protein => Malonyl-[acyl-carrier protein]. Malonyl-CoA + Acyl-carrier protein <=> CoA + Malonyl-[acyl-carrier protein] (R01626, EC 2.3.1.39). Catalysed by [acyl-carrier-protein] S-malonyltransferase: fabD (DPH57_02665).
  Apo-[acyl-carrier protein] => Acyl-carrier protein. CoA + Apo-[acyl-carrier protein] <=> Adenosine 3',5'-bisphosphate + Acyl-carrier protein (R01625, EC 2.7.8.7). Catalysed by holo-[acyl-carrier protein] synthase: DPH57_02745; enterobactin synthetase component D / holo-[acyl-carrier protein] synthase: DPH57_08980, DPH57_14665.

## Other genes on the map
  /: holo-[acyl-carrier protein] synthase [EC:6.3.2.14 2.7.8.7]
  DPH57_02675: acyl carrier protein [K02078]
  DPH57_14760: hypothetical protein [K02078]
  DPH57_19280: acyl carrier protein [K02078]
